# Metabolic pathways - Bacteroides fragilis YCH46 (part 6 of 6)
KEGG pathway bfr01100
Organism: Bacteroides fragilis YCH46 (Prokaryotes > Bacteria > Bacteroidota > Bacteroides)
The steps and any description are KEGG's general ones. This genome's genes are matched to them by orthology.

[Further reactions]
  Naringenin 7-O-beta-D-glucoside <=> Naringin. Naringin + H2O <=> Naringenin 7-O-beta-D-glucoside + beta-L-Rhamnose (R13064, EC 3.2.1.40). Catalysed by alpha-L-rhamnosidase: BF0371, BF0596.
  Naringenin <=> Naringenin 7-O-beta-D-glucoside. Naringenin 7-O-beta-D-glucoside + H2O <=> Naringenin + beta-D-Glucose (R13081, EC 3.2.1.21). Catalysed by beta-glucosidase: BF0330, BF0392, BF0832, BF0841, BF0940, BF3064, BF4372.
  N-Acetylneuraminate <=> N-Acetyl-D-mannosamine. N-Acetylneuraminate <=> N-Acetyl-D-mannosamine + Pyruvate (R01811, EC 4.1.3.3). Catalysed by N-acetylneuraminate lyase: BF1706, BF3940.
  (S)-4-Hydroxymandelonitrile <=> Dhurrin. Dhurrin + H2O <=> (S)-4-Hydroxymandelonitrile + beta-D-Glucose (R10035, EC 3.2.1.21). Catalysed by beta-glucosidase: BF0330, BF0392, BF0832, BF0841, BF0940, BF3064, BF4372.
  3-Dehydrosphinganine <=> Oxidized ceramide. 3-Dehydrosphinganine + Acyl-CoA <=> Oxidized ceramide + CoA (R13552, EC 2.3.1.-). Catalysed by bacterial ceramide synthase: BF4544.
  Galactosylceramide <=> GM4. Galactosylceramide + N-Acetylneuraminate <=> GM4 + H2O (R04018, EC 3.2.1.18). Catalysed by sialidase-1: BF1729, BF3936, BF4242.
  Galactosylceramide <=> Sulfatide. Sulfatide + H2O <=> Galactosylceramide + Sulfate (R04856, EC 3.1.6.1). Catalysed by arylsulfatase: BF0070.
  (GalNAc)2 (GlcA)1 (S)2 <=> DWA-2. G12336 + H2O <=> DWA-2 + N-Acetylgalactosamine 4-sulfate (R07825, EC 3.2.1.35). Catalysed by hyaluronoglucosaminidase: BF4022.
  Propanoate <=> Propanoyl-CoA. ATP + Propanoate + CoA <=> ADP + Orthophosphate + Propanoyl-CoA (R00920, EC 6.2.1.13). Catalysed by acetate---CoA ligase (ADP-forming): BF4494.
  Propanoate <=> Propanoyl-CoA. ATP + Propanoate + CoA <=> AMP + Diphosphate + Propanoyl-CoA (R00925, EC 6.2.1.1). Catalysed by acetyl-CoA synthetase: BF0528.
  Propanoate <=> Propanoyl phosphate. ATP + Propanoate <=> ADP + Propanoyl phosphate (R01353, EC 2.7.2.1). Catalysed by acetate kinase: BF0479.
  D-Tagatose 6-phosphate <=> D-Tagatose 1,6-bisphosphate. D-Tagatose 6-phosphate + ATP <=> D-Tagatose 1,6-bisphosphate + ADP (R03236, EC 2.7.1.11). Catalysed by 6-phosphofructokinase 1: BF3749; ATP-dependent phosphofructokinase / diphosphate-dependent phosphofructokinase: BF0217.
  D-Tagatose 6-phosphate <=> D-Tagatose 1,6-bisphosphate. CTP + D-Tagatose 6-phosphate <=> CDP + D-Tagatose 1,6-bisphosphate (R03237, EC 2.7.1.11). Catalysed by 6-phosphofructokinase 1: BF3749.
  D-Tagatose 6-phosphate <=> D-Tagatose 1,6-bisphosphate. UTP + D-Tagatose 6-phosphate <=> UDP + D-Tagatose 1,6-bisphosphate (R03238, EC 2.7.1.11). Catalysed by 6-phosphofructokinase 1: BF3749.
  D-Tagatose 6-phosphate <=> D-Tagatose 1,6-bisphosphate. ITP + D-Tagatose 6-phosphate <=> IDP + D-Tagatose 1,6-bisphosphate (R03239, EC 2.7.1.11). Catalysed by 6-phosphofructokinase 1: BF3749.
  myo-Inositol 4-phosphate <=> myo-Inositol. myo-Inositol 4-phosphate + H2O <=> myo-Inositol + Orthophosphate (R01186, EC 3.1.3.25). Catalysed by myo-inositol-1(or 4)-monophosphatase: BF4389.
  N-Carbamoylputrescine <=> Putrescine. N-Carbamoylputrescine + H2O <=> Putrescine + CO2 + Ammonia (R01152, EC 3.5.1.53). Catalysed by N-carbamoylputrescine amidase: BF2381.
  Putrescine <=> N-Acetylputrescine. Acetyl-CoA + Putrescine <=> CoA + N-Acetylputrescine (R01154, EC 2.3.1.57). Catalysed by diamine N-acetyltransferase: BF2055.
  Agmatine <=> N1-[(S)-3-amino-3-carboxypropyl]agmatine. N1-[(S)-3-amino-3-carboxypropyl]agmatine + NADP+ + H2O <=> Agmatine + L-Aspartate 4-semialdehyde + NADPH + H+ (R13291, EC 1.5.1.55). Catalysed by carboxyaminopropylagmatine dehydrogenase: BF1215.
  N1-[(S)-3-amino-3-carboxypropyl]agmatine <=> N1-(3-Aminopropyl)agmatine. N1-[(S)-3-amino-3-carboxypropyl]agmatine <=> N1-(3-Aminopropyl)agmatine + CO2 (R13284, EC 4.1.1.127). Catalysed by carboxyaminopropylagmatine decarboxylase: BF2525.
  Creatinine <=> Creatine. Creatinine + H2O <=> Creatine (R01884, EC 3.5.2.10). Catalysed by creatinine amidohydrolase: BF1812.
  3'-Phosphoadenylyl sulfate <=> Adenylyl sulfate. 3'-Phosphoadenylyl sulfate + H2O <=> Adenylyl sulfate + Orthophosphate (R00508, EC 3.1.3.7). Catalysed by 3'(2'), 5'-bisphosphate nucleotidase: BF1665; bifunctional oligoribonuclease and PAP phosphatase NrnA: BF3900.
  Arabinan <=> L-Arabinose. Arabinan + H2O <=> Arabinan + L-Arabinose (R01762, EC 3.2.1.55). Catalysed by alpha-L-arabinofuranosidase: BF3063.
  Lactose <=> alpha-D-Glucose + D-Galactose. Lactose + H2O <=> alpha-D-Glucose + D-Galactose (R01678, EC 3.2.1.23). Catalysed by beta-galactosidase: BF0030, BF0192, BF0380, BF0736, BF0929, BF1664, BF1738, BF3244, BF3375.
  Raffinose <=> Sucrose. Raffinose + H2O <=> D-Galactose + Sucrose (R01103, EC 3.2.1.22). Catalysed by alpha-galactosidase: BF0287, BF0550, BF1485, BF4391.
  Melibiose <=> D-Glucose. Melibiose + H2O <=> D-Galactose + D-Glucose (R01101, EC 3.2.1.22). Catalysed by alpha-galactosidase: BF0287, BF0550, BF1485, BF4391.
  D-Gal alpha 1->6D-Gal alpha 1->6D-Glucose <=> D-Galactose. D-Gal alpha 1->6D-Gal alpha 1->6D-Glucose + H2O <=> D-Galactose + Melibiose (R05549, EC 3.2.1.22). Catalysed by alpha-galactosidase: BF0287, BF0550, BF1485, BF4391.
  Raffinose <=> Stachyose. Stachyose + H2O <=> Raffinose + D-Galactose (R03634, EC 3.2.1.22). Catalysed by alpha-galactosidase: BF0287, BF0550, BF1485, BF4391.
  sn-Glycerol 3-phosphate <=> Glycerone phosphate. sn-Glycerol 3-phosphate + NAD+ <=> Glycerone phosphate + NADH + H+ (R00842, EC 1.1.1.94). Catalysed by glycerol-3-phosphate dehydrogenase (NAD(P)+): BF3811.
  sn-Glycerol 3-phosphate <=> Glycerone phosphate. sn-Glycerol 3-phosphate + NADP+ <=> Glycerone phosphate + NADPH + H+ (R00844, EC 1.1.1.94). Catalysed by glycerol-3-phosphate dehydrogenase (NAD(P)+): BF3811.
  1,2-Diacyl-sn-glycerol <=> Phosphatidate. ATP + 1,2-Diacyl-sn-glycerol <=> ADP + Phosphatidate (R02240, EC 2.7.1.107). Catalysed by diacylglycerol kinase (ATP): BF2165.
  N-Acetyl-D-glucosamine 6-phosphate <=> D-Glucosamine 6-phosphate. N-Acetyl-D-glucosamine 6-phosphate + H2O <=> D-Glucosamine 6-phosphate + Acetate (R02059, EC 3.5.1.25). Catalysed by N-acetylglucosamine-6-phosphate deacetylase: BF2735, BF3115.
  N-Acetyl-D-glucosamine 6-phosphate <=> N-Acetylmuramic acid 6-phosphate. (R)-Lactate + N-Acetyl-D-glucosamine 6-phosphate <=> N-Acetylmuramic acid 6-phosphate + H2O (R08555, EC 4.2.1.126). Catalysed by N-acetylmuramic acid 6-phosphate etherase: BF0426.
  Ethylene glycol <=> Glycolaldehyde. Ethylene glycol + NAD+ <=> Glycolaldehyde + NADH + H+ (R01781, EC 1.1.1.77). Catalysed by lactaldehyde reductase: BF0254.
  Lactosylceramide <=> Globotriaosylceramide. H2O + Globotriaosylceramide <=> D-Galactose + Lactosylceramide (R05961, EC 3.2.1.22). Catalysed by alpha-galactosidase: BF0287, BF0550, BF1485, BF4391.
  Globotriaosylceramide <=> Globoside. H2O + Globoside <=> N-Acetyl-D-galactosamine + Globotriaosylceramide (R05963, EC 3.2.1.52). Catalysed by hexosaminidase: BF0381, BF0740, BF1036, BF1734, BF1736, BF2136, BF3246, BF3249, BF3819, BF4250.
  GM3 <=> GM2. GM2 + H2O <=> GM3 + N-Acetyl-D-galactosamine (R06004, EC 3.2.1.52). Catalysed by hexosaminidase: BF0381, BF0740, BF1036, BF1734, BF1736, BF2136, BF3246, BF3249, BF3819, BF4250.
  5-Dehydro-4-deoxy-D-glucuronate <=> (4S)-4,6-Dihydroxy-2,5-dioxohexanoate (R04383, EC 5.3.1.17). Catalysed by 4-deoxy-L-threo-5-hexosulose-uronate ketol-isomerase: BF0071.
  Cardiolipin <=> Phosphatidylglycerol. 2 Phosphatidylglycerol <=> Cardiolipin + Glycerol (R07390, EC 2.7.8.-). Catalysed by cardiolipin synthase A/B: BF0746, BF3733.
  D-Glucose 6-phosphate <=> D-Glucose. ATP + D-Glucose <=> ADP + D-Glucose 6-phosphate (R00299, EC 2.7.1.1, 2.7.1.2). Catalysed by hexokinase: BF2523; glucokinase: BF0562, BF1751.
  D-Glucose 6-phosphate <=> D-Fructose 6-phosphate (R00771, EC 5.3.1.9). Catalysed by glucose-6-phosphate isomerase: BF3812.
  Lactosylceramide <=> Glucosylceramide. Lactosylceramide + H2O <=> Glucosylceramide + D-Galactose (R03355, EC 3.2.1.23). Catalysed by beta-galactosidase: BF0030, BF0192, BF0380, BF0736, BF0929, BF1664, BF1738, BF3244, BF3375.
  Lactosylceramide sulfate <=> Gangliotriaosylceramide-II3 sulfate. Gangliotriaosylceramide-II3 sulfate + H2O <=> Lactosylceramide sulfate + N-Acetyl-D-galactosamine (R12963, EC 3.2.1.52). Catalysed by hexosaminidase: BF0381, BF0740, BF1036, BF1734, BF1736, BF2136, BF3246, BF3249, BF3819, BF4250.
  Cys-Gly <=> Glycine + L-Cysteine. Cys-Gly + H2O <=> L-Cysteine + Glycine (R00899, EC 3.4.11.2, 3.4.13.-). Catalysed by aminopeptidase N: BF0674; dipeptidase D: BF0780, BF3239.
  R-S-Cysteinylglycine <=> S-Substituted L-cysteine. R-S-Cysteinylglycine + H2O <=> S-Substituted L-cysteine + Glycine (R04951, EC 3.4.11.2, 3.4.13.-). Catalysed by aminopeptidase N: BF0674; dipeptidase D: BF0780, BF3239.
  Glutathione disulfide <=> Glutathione. Hydrogen peroxide + 2 Glutathione <=> Glutathione disulfide + 2 H2O (R00274, EC 1.11.1.9). Catalysed by glutathione peroxidase: BF3886.
  L-Fucose <=> L-Fuculose (R03163, EC 5.3.1.25, 5.3.1.3). Catalysed by L-fucose/D-arabinose isomerase: BF0253.
  4-Hydroxy-2-oxoglutarate <=> Glyoxylate. 4-Hydroxy-2-oxoglutarate <=> Pyruvate + Glyoxylate (R00470, EC 4.1.3.42). Catalysed by 2-dehydro-3-deoxyphosphogluconate aldolase / (4S)-4-hydroxy-2-oxoglutarate aldolase: BF2699.
  L-Asparagine <=> L-Aspartate. ATP + L-Aspartate + Ammonia <=> AMP + Diphosphate + L-Asparagine (R00483, EC 6.3.1.1). Catalysed by aspartate--ammonia ligase: BF3815.
  L-Asparagine <=> L-Aspartate. L-Asparagine + H2O <=> L-Aspartate + Ammonia (R00485, EC 3.5.1.1). Catalysed by L-asparaginase: BF0607, BF2658, BF4215.
  L-Asparagine <=> L-Aspartate. ATP + L-Aspartate + L-Glutamine + H2O <=> AMP + Diphosphate + L-Asparagine + L-Glutamate (R00578, EC 6.3.5.4). Catalysed by asparagine synthase (glutamine-hydrolysing): BF2639.
  ITP <=> IMP. ITP + H2O <=> IMP + Diphosphate (R00720, EC 3.6.1.66). Catalysed by XTP/dITP diphosphohydrolase: deoxyribonucleoside-triphosphatase.
  ITP <=> IDP. ATP + IDP <=> ADP + ITP (R00722, EC 2.7.4.6). Catalysed by nucleoside-diphosphate kinase: ndk.
  Dolichyl phosphate D-mannose <=> GDP-mannose + Dolichyl phosphate. GDP-mannose + Dolichyl phosphate <=> GDP + Dolichyl phosphate D-mannose (R01009, EC 2.4.1.83). Catalysed by dolichol-phosphate mannosyltransferase: BF3128.
  ADP-ribose <=> D-Ribose 5-phosphate. ADP-ribose + H2O <=> AMP + D-Ribose 5-phosphate (R01054, EC 3.6.1.13, 3.6.1.-). Catalysed by ADP-ribose diphosphatase: Nudix/MutT family protein (BF4292).
  Histamine <=> L-Histidine. L-Histidine <=> Histamine + CO2 (R01167, EC 4.1.1.22). Catalysed by histidine decarboxylase: BF1487.
  Butanoylphosphate <=> Butanoyl-CoA. Butanoyl-CoA + Orthophosphate <=> CoA + Butanoylphosphate (R01174, EC 2.3.1.19). Catalysed by phosphate butyryltransferase: BF4337.
  O-Acetyl-L-homoserine <=> L-Homocysteine. O-Acetyl-L-homoserine + Hydrogen sulfide <=> L-Homocysteine + Acetate (R01287, EC 2.5.1.49). Catalysed by O-acetylhomoserine (thiol)-lyase: BF0991, BF1406, BF3545.
  2-Oxosuccinamate <=> Oxaloacetate. 2-Oxosuccinamate + H2O <=> Oxaloacetate + Ammonia (R00348, EC 3.5.1.3). Catalysed by omega-amidase: BF3114.
  Acyl-[acyl-carrier protein] <=> trans-2,3-Dehydroacyl-[acyl-carrier protein]. Acyl-[acyl-carrier protein] + NADP+ <=> trans-2,3-Dehydroacyl-[acyl-carrier protein] + NADPH + H+ (R01404, EC 1.3.1.10). Catalysed by enoyl-[acyl-carrier protein] reductase I: BF0972.
  D-Xylose <=> D-Xylulose (R01432, EC 5.3.1.5). Catalysed by xylose isomerase: BF2262.
  Cob(I)alamin <=> Cobamide coenzyme. ATP + Cob(I)alamin <=> Triphosphate + Cobamide coenzyme (R01492, EC 2.5.1.17). Catalysed by cob(I)alamin adenosyltransferase: BF2502, BF4276.
  Deoxycytidine <=> dCMP. dCMP + H2O <=> Deoxycytidine + Orthophosphate (R01664, EC 3.1.3.5). Catalysed by 5'-nucleotidase: BF0565; 5'/3'-nucleotidase: BF0770.
  Butanoylphosphate <=> Butanoic acid. ATP + Butanoic acid <=> ADP + Butanoylphosphate (R01688, EC 2.7.2.7). Catalysed by butyrate kinase: BF4336.
  Pyridoxal <=> Pyridoxamine. Pyridoxamine + H2O + Oxygen <=> Pyridoxal + Ammonia + Hydrogen peroxide (R01710, EC 1.4.3.5). Catalysed by pyridoxamine 5'-phosphate oxidase: BF1453.
  Pyridoxal <=> Pyridoxine. Pyridoxine + Oxygen <=> Pyridoxal + Hydrogen peroxide (R01711, EC 1.4.3.5). Catalysed by pyridoxamine 5'-phosphate oxidase: BF1453.
  (R)-S-Lactoylglutathione <=> (R)-Lactate. (R)-S-Lactoylglutathione + H2O <=> Glutathione + (R)-Lactate (R01736, EC 3.1.2.6). Catalysed by hydroxyacylglutathione hydrolase: BF2026.
  O-Acetyl-L-homoserine <=> L-Homoserine. Acetyl-CoA + L-Homoserine <=> CoA + O-Acetyl-L-homoserine (R01776, EC 2.3.1.31). Catalysed by homoserine O-succinyltransferase/O-acetyltransferase: BF0598.
  D-Glucosamine <=> D-Glucosamine 6-phosphate. ATP + D-Glucosamine <=> ADP + D-Glucosamine 6-phosphate (R01961, EC 2.7.1.1). Catalysed by hexokinase: BF2523.
  O-Acetyl-L-homoserine <=> L-Homocysteine. O-Acetyl-L-homoserine + Thiosulfate + Thioredoxin + H+ <=> L-Homocysteine + Sulfite + Thioredoxin disulfide + Acetate (R02026). Catalysed by O-acetylhomoserine (thiol)-lyase: BF0991, BF1406, BF3545.
  5alpha-Pregnane-3,20-dione <=> Progesterone. 5alpha-Pregnane-3,20-dione + NADP+ <=> Progesterone + NADPH + H+ (R02208, EC 1.3.1.22). Catalysed by 3-oxo-5-alpha-steroid 4-dehydrogenase 1: BF3752.
  Propane-1,2-diol <=> (S)-Lactaldehyde. Propane-1,2-diol + NAD+ <=> (S)-Lactaldehyde + NADH + H+ (R02257, EC 1.1.1.77). Catalysed by lactaldehyde reductase: BF0254.
  Nicotinamide-beta-riboside <=> Nicotinamide. Nicotinamide-beta-riboside + Orthophosphate <=> Nicotinamide + alpha-D-Ribose 1-phosphate (R02294, EC 2.4.2.1). Catalysed by purine-nucleoside phosphorylase: BF3453.
  Nicotinamide-beta-riboside <=> Nicotinamide D-ribonucleotide. Nicotinamide D-ribonucleotide + H2O <=> Nicotinamide-beta-riboside + Orthophosphate (R02323, EC 3.1.3.5). Catalysed by 5'-nucleotidase: BF0565; 5'/3'-nucleotidase: BF0770.
  Nicotinamide D-ribonucleotide <=> NAD+. NAD+ + H2O <=> AMP + Nicotinamide D-ribonucleotide (R00103, EC 3.6.1.22). Catalysed by NAD+ diphosphatase: BF1489.
  Nicotinamide D-ribonucleotide <=> NAD+. ATP + Nicotinamide D-ribonucleotide <=> Diphosphate + NAD+ (R00137, EC 2.7.7.18). Catalysed by nicotinate-nucleotide adenylyltransferase: BF3708.
  L-Rhamnulose <=> L-Rhamnulose 1-phosphate. ATP + L-Rhamnulose <=> ADP + L-Rhamnulose 1-phosphate (R03014, EC 2.7.1.5). Catalysed by rhamnulokinase: BF0256.
  Deoxycytidine <=> Deoxyuridine. Deoxycytidine + H2O <=> Deoxyuridine + Ammonia (R02485, EC 3.5.4.5). Catalysed by cytidine deaminase: BF1494.
  Deoxyuridine <=> dUMP. ATP + Deoxyuridine <=> ADP + dUMP (R02099, EC 2.7.1.21). Catalysed by thymidine kinase: BF0659.
  Deoxyuridine <=> dUMP. dUMP + H2O <=> Deoxyuridine + Orthophosphate (R02102, EC 3.1.3.5). Catalysed by 5'-nucleotidase: BF0565; 5'/3'-nucleotidase: BF0770.
  Deoxyuridine <=> Uracil. Deoxyuridine + Orthophosphate <=> Uracil + 2-Deoxy-D-ribose 1-phosphate (R02484, EC 2.4.2.3, 2.4.2.1). Catalysed by uridine phosphorylase: BF1175; purine-nucleoside phosphorylase: BF3453.
  (R)-S-Lactoylglutathione <=> Methylglyoxal. (R)-S-Lactoylglutathione <=> Glutathione + Methylglyoxal (R02530, EC 4.4.1.5). Catalysed by lactoylglutathione lyase: BF1450, BF2387.
  beta-D-Fructose 6-phosphate <=> alpha-D-Glucose 6-phosphate. alpha-D-Glucose 6-phosphate <=> beta-D-Fructose 6-phosphate (R02740, EC 5.3.1.9). Catalysed by glucose-6-phosphate isomerase: BF3812.
  2-Deoxy-D-ribose 5-phosphate <=> D-Glyceraldehyde 3-phosphate. 2-Deoxy-D-ribose 5-phosphate <=> D-Glyceraldehyde 3-phosphate + Acetaldehyde (R01066, EC 4.1.2.4). Catalysed by deoxyribose-phosphate aldolase: BF0095.
  3-Oxoacyl-[acyl-carrier protein] <=> (3R)-3-Hydroxyacyl-[acyl-carrier protein]. (3R)-3-Hydroxyacyl-[acyl-carrier protein] + NADP+ <=> 3-Oxoacyl-[acyl-carrier protein] + NADPH + H+ (R02767, EC 1.1.1.100). Catalysed by 3-oxoacyl-[acyl-carrier protein] reductase: BF1434, BF4118.
  (3R)-3-Hydroxyacyl-[acyl-carrier protein] <=> trans-2,3-Dehydroacyl-[acyl-carrier protein]. (3R)-3-Hydroxyacyl-[acyl-carrier protein] <=> trans-2,3-Dehydroacyl-[acyl-carrier protein] + H2O (R10208, EC 4.2.1.59). Catalysed by UDP-3-O-[3-hydroxymyristoyl] N-acetylglucosamine deacetylase / 3-hydroxyacyl-[acyl-carrier-protein] dehydratase: BF0906.
  UDP-N-acetylmuramoyl-L-alanine <=> UDP-N-acetylmuramoyl-L-alanyl-D-glutamate. ATP + UDP-N-acetylmuramoyl-L-alanine + D-Glutamate <=> ADP + Orthophosphate + UDP-N-acetylmuramoyl-L-alanyl-D-glutamate (R02783, EC 6.3.2.9). Catalysed by UDP-N-acetylmuramoylalanine--D-glutamate ligase: BF0308.
  UDP-N-acetylmuramoyl-L-alanyl-gamma-D-glutamyl-L-lysine <=> UDPMurNAc(oyl-L-Ala-D-gamma-Glu-L-Lys-D-Ala-D-Ala). ATP + UDP-N-acetylmuramoyl-L-alanyl-gamma-D-glutamyl-L-lysine + D-Alanyl-D-alanine <=> ADP + Orthophosphate + UDPMurNAc(oyl-L-Ala-D-gamma-Glu-L-Lys-D-Ala-D-Ala) (R04573, EC 6.3.2.10). Catalysed by Alr-MurF fusion protein: BF0892; UDP-N-acetylmuramoyl-tripeptide--D-alanyl-D-alanine ligase: BF0451.
  UDPMurNAc(oyl-L-Ala-D-gamma-Glu-L-Lys-D-Ala-D-Ala) <=> MurAc(oyl-L-Ala-D-gamma-Glu-L-Lys-D-Ala-D-Ala)-diphospho-undecaprenol. UDPMurNAc(oyl-L-Ala-D-gamma-Glu-L-Lys-D-Ala-D-Ala) + di-trans,poly-cis-Undecaprenyl phosphate <=> UMP + MurAc(oyl-L-Ala-D-gamma-Glu-L-Lys-D-Ala-D-Ala)-diphospho-undecaprenol (R05629, EC 2.7.8.13). Catalysed by phospho-N-acetylmuramoyl-pentapeptide-transferase: BF0309.
  MurAc(oyl-L-Ala-D-gamma-Glu-L-Lys-D-Ala-D-Ala)-diphospho-undecaprenol <=> Undecaprenyl-diphospho-N-acetylmuramoyl-(N-acetylglucosamine)-L-alanyl-gamma-D-glutamyl-L-lysyl-D-alanyl-D-alanine. MurAc(oyl-L-Ala-D-gamma-Glu-L-Lys-D-Ala-D-Ala)-diphospho-undecaprenol + UDP-N-acetyl-alpha-D-glucosamine <=> Undecaprenyl-diphospho-N-acetylmuramoyl-(N-acetylglucosamine)-L-alanyl-gamma-D-glutamyl-L-lysyl-D-alanyl-D-alanine + UDP (R05662, EC 2.4.1.227). Catalysed by UDP-N-acetylglucosamine--N-acetylmuramyl-(pentapeptide) pyrophosphoryl-undecaprenol N-acetylglucosamine transferase: BF0306.
  XTP <=> Xanthosine 5'-phosphate. XTP + H2O <=> Xanthosine 5'-phosphate + Diphosphate (R02720, EC 3.6.1.66). Catalysed by XTP/dITP diphosphohydrolase: deoxyribonucleoside-triphosphatase.
  Pantetheine <=> Pantetheine 4'-phosphate. ATP + Pantetheine <=> ADP + Pantetheine 4'-phosphate (R02971, EC 2.7.1.33). Catalysed by type III pantothenate kinase: BF1072.
  UDP-N-acetylmuramoyl-L-alanine <=> UDP-N-acetylmuramate. ATP + UDP-N-acetylmuramate + L-Alanine <=> ADP + Orthophosphate + UDP-N-acetylmuramoyl-L-alanine (R03193, EC 6.3.2.8). Catalysed by UDP-N-acetylmuramate--alanine ligase: BF0305.
  2-Carboxy-2,5-dihydro-5-oxofuran-2-acetate <=> 2-Oxo-2,3-dihydrofuran-5-acetate. 2-Carboxy-2,5-dihydro-5-oxofuran-2-acetate <=> 2-Oxo-2,3-dihydrofuran-5-acetate + CO2 (R03470, EC 4.1.1.44). Catalysed by 4-carboxymuconolactone decarboxylase: BF1907.
  2',3'-Cyclic AMP <=> 3'-AMP. 2',3'-Cyclic AMP + H2O <=> 3'-AMP (R03537, EC 3.1.4.16). Catalysed by 2',3'-cyclic-nucleotide 2'-phosphodiesterase / 3'-nucleotidase: 2' (BF1808).
  3'-AMP <=> Adenosine. 3'-AMP + H2O <=> Adenosine + Orthophosphate (R01562, EC 3.1.3.6). Catalysed by 2',3'-cyclic-nucleotide 2'-phosphodiesterase / 3'-nucleotidase: 2'; 5'/3'-nucleotidase: BF0770.
  2',3'-Cyclic UMP <=> 3'-UMP. 2',3'-Cyclic UMP + H2O <=> 3'-UMP (R03538, EC 3.1.4.16). Catalysed by 2',3'-cyclic-nucleotide 2'-phosphodiesterase / 3'-nucleotidase: 2'.
  3'-UMP <=> Uridine. 3'-UMP + H2O <=> Uridine + Orthophosphate (R01877, EC 3.1.3.6). Catalysed by 2',3'-cyclic-nucleotide 2'-phosphodiesterase / 3'-nucleotidase: 2'; 5'/3'-nucleotidase: BF0770.
  Carbamate <=> Carbamoyl phosphate. ATP + Carbamate <=> ADP + Carbamoyl phosphate (R01395, EC 6.3.5.5). Catalysed by carbamoyl-phosphate synthase large subunit: BF2635, BF4035; carbamoyl-phosphate synthase small subunit: BF2636.
  D-Allose 6-phosphate <=> D-Allulose 6-phosphate (R09030, EC 5.3.1.6). Catalysed by ribose 5-phosphate isomerase B: BF1651.
  L-Selenocysteine <=> L-Alanine + Hydrogen selenide. L-Selenocysteine + Reduced acceptor <=> Hydrogen selenide + L-Alanine + Acceptor (R03599, EC 4.4.1.16). Catalysed by cysteine desulfurase / selenocysteine lyase: BF0269.
  Glutaminyl-tRNA <=> L-Glutamine. ATP + L-Glutamine + tRNA(Gln) <=> AMP + Diphosphate + Glutaminyl-tRNA (R03652, EC 6.1.1.18). Catalysed by glutaminyl-tRNA synthetase: BF2758.
  2',3'-Cyclic CMP <=> 3'-CMP. 2',3'-Cyclic CMP + H2O <=> 3'-CMP (R03929, EC 3.1.4.16). Catalysed by 2',3'-cyclic-nucleotide 2'-phosphodiesterase / 3'-nucleotidase: 2'.
  3'-CMP <=> Cytidine. 3'-CMP + H2O <=> Cytidine + Orthophosphate (R02370, EC 3.1.3.6). Catalysed by 2',3'-cyclic-nucleotide 2'-phosphodiesterase / 3'-nucleotidase: 2'; 5'/3'-nucleotidase: BF0770.
  2-Aminoethylphosphonate <=> Phosphonoacetaldehyde. 2-Aminoethylphosphonate + Pyruvate <=> Phosphonoacetaldehyde + L-Alanine (R04152, EC 2.6.1.37). Catalysed by 2-aminoethylphosphonate-pyruvate transaminase: BF1834, BF3695.
  Globoside <=> alpha-D-Galactosyl-(1->4)-beta-D-galactosyl-(1->4)-beta-D-glucosyl-(1<->1)-ceramide. alpha-D-Galactosyl-(1->4)-beta-D-galactosyl-(1->4)-beta-D-glucosyl-(1<->1)-ceramide + N-Acetyl-D-galactosamine <=> Globoside + H2O (R04184, EC 3.2.1.52). Catalysed by hexosaminidase: BF0381, BF0740, BF1036, BF1734, BF1736, BF2136, BF3246, BF3249, BF3819, BF4250.
  alpha-D-Galactosyl-(1->4)-beta-D-galactosyl-(1->4)-beta-D-glucosyl-(1<->1)-ceramide <=> Lactosylceramide. alpha-D-Galactosyl-(1->4)-beta-D-galactosyl-(1->4)-beta-D-glucosyl-(1<->1)-ceramide + H2O <=> D-Galactose + Lactosylceramide (R03618, EC 3.2.1.22). Catalysed by alpha-galactosidase: BF0287, BF0550, BF1485, BF4391.
  N-Acetyl-D-galactosaminyl-(N-acetylneuraminyl)-D-galactosyl-D-glucosylceramide <=> GM3. N-Acetyl-D-galactosaminyl-(N-acetylneuraminyl)-D-galactosyl-D-glucosylceramide + H2O <=> GM3 + N-Acetyl-D-galactosamine (R04586, EC 3.2.1.52). Catalysed by hexosaminidase: BF0381, BF0740, BF1036, BF1734, BF1736, BF2136, BF3246, BF3249, BF3819, BF4250.
  GM3 <=> Lactosylceramide. Lactosylceramide + N-Acetylneuraminate <=> GM3 + H2O (R03491, EC 3.2.1.18). Catalysed by sialidase-1: BF1729, BF3936, BF4242.
  L-Selenocystathionine <=> Selenohomocysteine. L-Selenocystathionine + H2O <=> Selenohomocysteine + Ammonia + Pyruvate (R04941, EC 4.4.1.13). Catalysed by cysteine-S-conjugate beta-lyase: BF0990, BF2081.
  Selenohomocysteine <=> L-Selenomethionine. Selenohomocysteine + 5-Methyltetrahydropteroyltri-L-glutamate <=> L-Selenomethionine + Tetrahydropteroyltri-L-glutamate (R09365, EC 2.1.1.13). Catalysed by 5-methyltetrahydrofolate--homocysteine methyltransferase: BF3199.
  L-Selenomethionine <=> Selenomethionyl-tRNA(Met). ATP + L-Selenomethionine + tRNA(Met) <=> AMP + Diphosphate + Selenomethionyl-tRNA(Met) (R04773, EC 6.1.1.10). Catalysed by methionyl-tRNA synthetase: BF4503.
  GA2 <=> Lactosylceramide. GA2 + H2O <=> Lactosylceramide + N-Acetyl-D-galactosamine (R03492, EC 3.2.1.52). Catalysed by hexosaminidase: BF0381, BF0740, BF1036, BF1734, BF1736, BF2136, BF3246, BF3249, BF3819, BF4250.
  2',3'-Cyclic GMP <=> Guanosine 3'-phosphate. 2',3'-Cyclic GMP + H2O <=> Guanosine 3'-phosphate (R05135, EC 3.1.4.16). Catalysed by 2',3'-cyclic-nucleotide 2'-phosphodiesterase / 3'-nucleotidase: 2'.
  Guanosine 3'-phosphate <=> Guanosine. Guanosine 3'-phosphate + H2O <=> Guanosine + Orthophosphate (R02148, EC 3.1.3.6). Catalysed by 2',3'-cyclic-nucleotide 2'-phosphodiesterase / 3'-nucleotidase: 2'; 5'/3'-nucleotidase: BF0770.
  L-Allothreonine <=> Glycine. L-Allothreonine <=> Glycine + Acetaldehyde (R06171, EC 4.1.2.48). Catalysed by threonine aldolase: BF3384.
  (R)-Lipoate <=> Lipoyl-AMP. ATP + (R)-Lipoate <=> Diphosphate + Lipoyl-AMP (R07770, EC 6.3.1.20). Catalysed by lipoate---protein ligase: BF1619.
  Linamarin <=> Acetone cyanohydrin. Linamarin + H2O <=> Acetone cyanohydrin + beta-D-Glucose (R10040, EC 3.2.1.21). Catalysed by beta-glucosidase: BF0330, BF0392, BF0832, BF0841, BF0940, BF3064, BF4372.
  Propan-2-ol <=> Acetone. Propan-2-ol + NAD+ <=> Acetone + NADH + H+ (R10703, EC 1.1.1.-). Catalysed by alcohol dehydrogenase: BF1290.
  L-Allothreonine <=> L-2-Amino-3-oxobutanoic acid. L-Allothreonine + NADP+ <=> L-2-Amino-3-oxobutanoic acid + NADPH + H+ (R10851, EC 1.1.1.381). Catalysed by 3-hydroxy acid dehydrogenase / malonic semialdehyde reductase: BF1661.
  (S)-2-Aminobutanoate <=> 2-Oxobutanoate. (S)-2-Aminobutanoate + 2-Oxoglutarate <=> 2-Oxobutanoate + L-Glutamate (R10991, EC 2.6.1.42). Catalysed by branched-chain amino acid aminotransferase: BF3997.
  (R)-Lipoate <=> Enzyme N6-(lipoyl)lysine. ATP + (R)-Lipoate + [Lipoyl-carrier protein]-L-lysine <=> Protein N6-(lipoyl)lysine + AMP + Diphosphate (R11143, EC 6.3.1.20). Catalysed by lipoate---protein ligase: BF1619.
  H. pylori KDO2-lipid IVA <=> Stearoyl-KDO2-lipid IVA. Octadecanoyl-[acyl-carrier protein] + H. pylori KDO2-lipid IVA <=> Stearoyl-KDO2-lipid IVA + Acyl-carrier protein (R12193, EC 2.3.1.-). Catalysed by Kdo2-lipid IVA lauroyltransferase/acyltransferase: BF3855.
  (R)-Lipoate <=> Lipoylprotein. ATP + (R)-Lipoate + Glycine cleavage system H <=> Lipoylprotein + AMP + Diphosphate (R12433, EC 6.3.1.20). Catalysed by lipoate---protein ligase: BF1619.
  Dihydrolipoate <=> Dihydrolipoyl-AMP. ATP + Dihydrolipoate <=> Dihydrolipoyl-AMP + Diphosphate (R12434). Catalysed by lipoate---protein ligase: BF1619.
  Daidzin <=> Daidzein. Daidzin + H2O <=> Daidzein + beta-D-Glucose (R13051, EC 3.2.1.21). Catalysed by beta-glucosidase: BF0330, BF0392, BF0832, BF0841, BF0940, BF3064, BF4372.
  Acyl-[acyl-carrier protein] + Malonyl-[acyl-carrier protein] <=> 3-Oxoacyl-[acyl-carrier protein] + CO2 + Acyl-carrier protein (R02768, EC 2.3.1.179). Catalysed by 3-oxoacyl-[acyl-carrier-protein] synthase II: BF0219.

[Other genes on the map]
  BF2174: ATP synthase A subunit [K02108]
  BF2176: ATP synthase B subunit [K02109]
  BF2175: ATP synthase C subunit [K02110]
  BF2178: ATP synthase alpha chain [K02111; EC 7.1.2.2, 7.2.2.1]
  BF2171: ATP synthase beta chain [K02112; EC 7.1.2.2, 7.2.2.1]
  BF2177: ATP synthase delta chain [K02113]
  BF2172: ATP synthase epsilon chain [K02114]
  BF2179: ATP synthase gamma chain [K02115]
  BF2732: V-type ATP synthase subunit A [K02117; EC 7.1.2.2, 7.2.2.1]
  BF2731: V-type ATP synthase subunit B [K02118]
  BF2730: V-type ATP synthase subunit D [K02120]
  BF2734: ATP synthase subunit E [K02121]
  BF2729: V-type ATP synthase subunit I [K02123]
  BF2728: V-type sodium ATP synthase subunit K [K02124]
  BF0984: glucosamine-6-phosphate isomerase [K02564; EC 3.5.99.6]
  BF3116: glucosamine-6-phosphate isomerase [K02564; EC 3.5.99.6]
  BF0311: penicillin-binding protein [K03587; EC 3.4.16.4]
  BF1896: monofunctional biosynthetic peptidoglycan transglycosylase [K03814; EC 2.4.99.28]
  BF1599: putative NADH dehydrogenase [K03885; EC 1.6.5.9]
  BF2227: penicillin-binding protein 1A [K05366; EC 2.4.99.28, 3.4.16.4]
  BF1414: penicillin-binding protein 1C [K05367; EC 2.4.99.28]
  BF4097: penicillin-binding protein 2 [K05515; EC 3.4.16.4]
  BF2671: terminal quinol oxidase subunit [K05908; EC 1.8.5.2]
  BF0025: D-alanyl-D-alanine carboxypeptidase [K07259; EC 3.4.16.4, 3.4.21.-]
  BF4568: NAD-dependent epimerase [K28561; EC 1.-.-.-]
  BF2587: conserved hypothetical protein [K29028; EC 5.1.3.29]

[Modules complete in this genome]
  Lysine biosynthesis, DAP dehydrogenase pathway, aspartate => lysine (M00526)
  Lysine biosynthesis, DAP aminotransferase pathway, aspartate => lysine (M00527)
  Valine/isoleucine biosynthesis, pyruvate => valine / 2-oxobutanoate => isoleucine (M00019)
  Serine biosynthesis, glycerate-3P => serine (M00020)
  Cysteine biosynthesis, serine => cysteine (M00021)
  Tryptophan biosynthesis, chorismate => tryptophan (M00023)
  Tetrahydrofolate biosynthesis, GTP => THF (M00126)
  Histidine biosynthesis, PRPP => histidine (M00026)
  Adenine ribonucleotide biosynthesis, IMP => ADP,ATP (M00049)
  Guanine ribonucleotide biosynthesis, IMP => GDP,GTP (M00050)
  De novo pyrimidine biosynthesis, glutamine (+ PRPP) => UMP (M00051)
  Pyrimidine ribonucleotide biosynthesis, UMP => UDP/UTP,CDP/CTP (M00052)
  Deoxyribonucleotide biosynthesis, ADP/GDP/CDP/UDP => dATP/dGTP/dCTP/dUTP (M00053)
  beta-Oxidation, acyl-CoA synthesis (M00086)
  CMP-KDO biosynthesis, ribulose-5P => CMP-KDO (M00063)
  C1-unit interconversion, prokaryotes (M00140)
  Histidine degradation, histidine => N-formiminoglutamate => glutamate (M00045)
  Citrate cycle, first carbon oxidation, oxaloacetate => 2-oxoglutarate (M00010)
  Citrate cycle, second carbon oxidation, 2-oxoglutarate => oxaloacetate (M00011)
  Glycolysis, core module involving three-carbon compounds (M00002)
  Gluconeogenesis, oxaloacetate => fructose-6P (M00003)
  Pentose phosphate pathway (Pentose phosphate cycle) (M00004)
  PRPP biosynthesis, ribose-5P => PRPP (M00005)
  Pentose phosphate pathway, oxidative phase, glucose-6P => ribulose-5P (M00006)
  Glycolysis (Embden-Meyerhof pathway), glucose => pyruvate (M00001)
  NAD biosynthesis, aspartate => quinolinate => NAD (M00115)
  Pantothenate biosynthesis, valine/L-aspartate => pantothenate (M00119)
  Pentose phosphate pathway, non-oxidative phase, fructose-6P => ribose-5P (M00007)
  Citrate cycle (TCA cycle, Krebs cycle) (M00009)
  Proline biosynthesis, glutamate => proline (M00015)
  Coenzyme A biosynthesis, pantothenate => CoA (M00120)
  Cobalamin biosynthesis, cobyrinate a,c-diamide => cobalamin (M00122)
  Biotin biosynthesis, pimeloyl-ACP/CoA => biotin (M00123)
  Isoleucine biosynthesis, pyruvate => 2-oxobutanoate (M00535)
  Glycine cleavage system (M00621)
  F-type ATPase, prokaryotes and chloroplasts (M00157)
  Phosphate acetyltransferase-acetate kinase pathway, acetyl-CoA => acetate (M00579)
  Leucine biosynthesis, 2-oxoisovalerate => 2-oxoisocaproate (M00432)
  Fatty acid biosynthesis, elongation (M00083)
  Pyruvate oxidation, pyruvate => acetyl-CoA (M00307)
  Phosphatidylethanolamine (PE) biosynthesis, PA => PS => PE (M00093)
  CAM (Crassulacean acid metabolism), light (M00169)
  Glycogen degradation, glycogen => glucose-6P (M00855)
  dTDP-L-Rha biosynthesis, Glc-1P => dTDP-L-Rha (M00793)
  Lipoic acid biosynthesis, plants and bacteria, octanoyl-ACP => dihydrolipoyl-E2/H (M00881)
  UDP-L-FucNAc biosynthesis, UDP-GlcNAc => UDP-L-FucNAc (M00923)
  GDP-L-Fuc biosynthesis, GDP-Man => GDP-L-Fuc (M01016)
  PreQ1 biosynthesis, GTP => 7-Aminomethyl-7-deazaguanine (M00988)
  UDP-GlcA/GalA biosynthesis, UDP-Glc => UDP-GlcA => UDP-GalA (M00999)
  UDP-ManNAcA biosynthesis, UDP-GlcNAc => UDP-ManNAcA (M01014)
  GDP-Man biosynthesis, Man => GDP-Man (M01015)
  GDP-L-Fuc biosynthesis, L-Fuc => GDP-L-Fuc (M01001)
  GDP-Man biosynthesis, Fru-6P => GDP-Man (M01000)

[Related pathways]
  Glycolysis / Gluconeogenesis; Citrate cycle (TCA cycle); Pentose phosphate pathway; Pentose and glucuronate interconversions; Fructose and mannose metabolism; Galactose metabolism; Ascorbate and aldarate metabolism; Fatty acid biosynthesis; Fatty acid degradation; Ubiquinone and other terpenoid-quinone biosynthesis; Oxidative phosphorylation; Arginine biosynthesis; Purine metabolism; Pyrimidine metabolism; Alanine, aspartate and glutamate metabolism; Glycine, serine and threonine metabolism; Monobactam biosynthesis; Cysteine and methionine metabolism; Valine, leucine and isoleucine degradation; Valine, leucine and isoleucine biosynthesis; Lysine biosynthesis; Lysine degradation; Arginine and proline metabolism; Carbapenem biosynthesis; Histidine metabolism; Tyrosine metabolism; Phenylalanine metabolism; Benzoate degradation; Tryptophan metabolism; Phenylalanine, tyrosine and tryptophan biosynthesis; Novobiocin biosynthesis; beta-Alanine metabolism; Taurine and hypotaurine metabolism; Phosphonate and phosphinate metabolism; Selenocompound metabolism; Cyanoamino acid metabolism; D-Amino acid metabolism; Glutathione metabolism; Starch and sucrose metabolism; Other glycan degradation; Amino sugar and nucleotide sugar metabolism; Streptomycin biosynthesis; Polyketide sugar unit biosynthesis; Neomycin, kanamycin and gentamicin biosynthesis; Acarbose and validamycin biosynthesis; Lipopolysaccharide biosynthesis; O-Antigen nucleotide sugar biosynthesis; Exopolysaccharide biosynthesis; Peptidoglycan biosynthesis; Teichoic acid biosynthesis; Glycerolipid metabolism; Inositol phosphate metabolism; Glycerophospholipid metabolism; Sphingolipid metabolism; Pyruvate metabolism; Chloroalkane and chloroalkene degradation; Naphthalene degradation; Glyoxylate and dicarboxylate metabolism; Propanoate metabolism; Butanoate metabolism; C5-Branched dibasic acid metabolism; One carbon pool by folate; Methane metabolism; Carbon fixation by Calvin cycle; Other carbon fixation pathways; Thiamine metabolism; Riboflavin metabolism; Vitamin B6 metabolism; Nicotinate and nicotinamide metabolism; Pantothenate and CoA biosynthesis; Biotin metabolism; Lipoic acid metabolism; Folate biosynthesis; Porphyrin metabolism; Terpenoid backbone biosynthesis; Nitrogen metabolism; Sulfur metabolism; Degradation of flavonoids; Biosynthesis of various antibiotics; Biosynthesis of various plant secondary metabolites; Biosynthesis of vancomycin group antibiotics
